Cardiolipin Biosynthesis CL(18:1(9Z)/18:1(11Z)/18:3(9Z,12Z,15Z)/20:1(11Z)) (SMP0099403, PW100426)

Organism: Drosophila melanogaster
Category: Metabolic

Summary
Cardiolipin (CL) is an important component of the inner mitochondrial membrane where it constitutes about 20% of the total lipid composition. It is essential for the optimal function of numerous enzymes that are involved in mitochondrial energy metabolism (Wikipedia). Cardiolipin biosynthesis occurs mainly in the mitochondria, but there also exists an alternative synthesis route for CDP-diacylglycerol that takes place in the endoplasmic reticulum. This second route may supplement this pathway. All membrane-localized enzymes are coloured dark green in the image. First, dihydroxyacetone phosphate (or glycerone phosphate) from glycolysis is used by the cytosolic enzyme glycerol-3-phosphate dehydrogenase [NAD(+)] to synthesize sn-glycerol 3-phosphate. Second, the mitochondrial outer membrane enzyme glycerol-3-phosphate acyltransferase esterifies an acyl-group to the sn-1 position of sn-glycerol 3-phosphate to form 1-acyl-sn-glycerol 3-phosphate (lysophosphatidic acid or LPA). Third, the enzyme 1-acyl-sn-glycerol-3-phosphate acyltransferase converts LPA into phosphatidic acid (PA or 1,2-diacyl-sn-glycerol 3-phosphate) by esterifying an acyl-group to the sn-2 position of the glycerol backbone. PA is then transferred to the inner mitochondrial membrane to continue cardiolipin synthesis. Fourth, magnesium-dependent phosphatidate cytidylyltransferase catalyzes the conversion of PA into CDP-diacylglycerol. Fifth, CDP-diacylglycerol--glycerol-3-phosphate 3-phosphatidyltransferase synthesizes phosphatidylglycerophosphate (PGP). Sixth, phosphatidylglycerophosphatase and protein-tyrosine phosphatase dephosphorylates PGP to form phosphatidylglycerol (PG). Last, cardiolipin synthase catalyzes the synthesis of cardiolipin by transferring a phosphatidyl group from a second CDP-diacylglycerol to PG. It requires a divalent metal cation cofactor.

Reactions and transport
1. NADH + Dihydroxyacetone phosphate + Hydrogen Ion => NAD + Glycerol 3-phosphate; catalyst: Glycerol-3-phosphate dehydrogenase [NAD(+)], cytoplasmic (Gpdh)
2. Oleoyl-CoA + Glycerol 3-phosphate => Coenzyme A + LPA(18:1(9Z)/0:0); catalyst: BcDNA.GH07066 (mino)
3. LPA(18:1(9Z)/0:0) + cis-Vaccenoyl-CoA => Coenzyme A + PA(18:1(9Z)/18:1(11Z)); catalyst: 1-acyl-sn-glycerol-3-phosphate acyltransferase (Agpat1)
4. Transport: PA(18:1(9Z)/18:1(11Z)) [Mitochondrial Outer Membrane] => PA(18:1(9Z)/18:1(11Z)) [Mitochondrial Inner Membrane]
5. Cytidine triphosphate + PA(18:1(9Z)/18:1(11Z)) => CDP-DG(18:1(9Z)/18:1(11Z)) + Pyrophosphate; catalyst: Phosphatidate cytidylyltransferase (CdsA-RA); EC 2.7.7.41
6. CDP-DG(18:1(9Z)/18:1(11Z)) + Glycerol 3-phosphate => Cytidine monophosphate + PGP(18:1(9Z)/18:1(11Z)); catalyst: CDP-diacylglycerol--glycerol-3-phosphate 3-phosphatidyltransferase (PL D); EC 2.7.8.5
7. Water + PGP(18:1(9Z)/18:1(11Z)) => PG(18:1(9Z)/18:1(11Z)) + Phosphate; catalyst: Phosphatidylglycerophosphatase and protein-tyrosine phosphatase 1 (PTPMT1)
8. PG(18:1(9Z)/18:1(11Z)) + CDP-DG(18:3(9Z,12Z,15Z)/20:1(11Z)) => Cytidine monophosphate + CL(18:1(9Z)/18:1(11Z)/18:3(9Z,12Z,15Z)/20:1(11Z)); catalyst: Probable cardiolipin synthase (CMP-forming) (CLS)

Linked pathways
Glycolysis via Dihydroxyacetone phosphate

Proteins
Phosphatidate cytidylyltransferase (CdsA-RA, B6IDT4); BcDNA.GH07066 (mino, Q9Y137); 1-acyl-sn-glycerol-3-phosphate acyltransferase (Agpat1, Q9VYJ4); Glycerol-3-phosphate dehydrogenase [NAD(+)], cytoplasmic (Gpdh, Q9VML0); CDP-diacylglycerol--glycerol-3-phosphate 3-phosphatidyltransferase (PL D, Q9VE36); Phosphatidylglycerophosphatase and protein-tyrosine phosphatase 1 (PTPMT1, Q9VCI6); Probable cardiolipin synthase (CMP-forming) (CLS, Q9VBN4)

Metabolites
CDP-DG(18:1(9Z)/18:1(11Z)); CDP-DG(18:3(9Z,12Z,15Z)/20:1(11Z)); CL(18:1(9Z)/18:1(11Z)/18:3(9Z,12Z,15Z)/20:1(11Z)); Coenzyme A; Cytidine monophosphate; Cytidine triphosphate; Dihydroxyacetone phosphate; Glycerol 3-phosphate; Hydrogen Ion; LPA(18:1(9Z)/0:0); NAD; NADH; Oleoyl-CoA; PA(18:1(9Z)/18:1(11Z)); PG(18:1(9Z)/18:1(11Z)); PGP(18:1(9Z)/18:1(11Z)); Phosphate; Pyrophosphate; Water; cis-Vaccenoyl-CoA